One subsystem of Lactobacillus helveticus strain 459_LHEL (Tjmoutinho/Lactobacillus), a genome-scale metabolic model of Lactobacillus helveticus: 7 reactions and 9 genes.
The model file names no subsystems; reactions are grouped by the subsystem or pathway that their identifiers have in BiGG, VMH, KEGG or MetaCyc, so a group may be only a fragment of its pathway.

1. (R)-Lactate:ferricytochrome-c 2-oxidoreductase, EC 1.1.2.4
   2 Cytochrome c3+ + D-Lactate <-> Pyruvate + 2 H+ + 2 Cytochrome c2+  (cytosol)
   Genes: 1587_._24_._peg_._1928

2. Pyruvate:oxygen 2-oxidoreductase (phosphorylating), EC 1.2.3.3
   O2 + Phosphate + Pyruvate + H+ -> CO2 + H2O2 + Acetylphosphate  (cytosol)
   Genes: 1587_._24_._peg_._849

3. (R)-Lactate:NAD+ oxidoreductase, EC 1.1.1.28
   NAD + D-Lactate <-> NADH + Pyruvate + H+  (cytosol)
   Genes: 1587_._24_._peg_._1928 or 1587_._24_._peg_._1928

4. (S)-Lactate:ferricytochrome-c 2-oxidoreductase, EC 1.1.2.3
   2 Cytochrome c3+ + L-Lactate <-> Pyruvate + 2 H+ + 2 Cytochrome c2+  (cytosol)
   Genes: 1587_._24_._peg_._1343 or 1587_._24_._peg_._1699 or 1587_._24_._peg_._1717 or 1587_._24_._peg_._878

5. phosphate:oxaloacetate carboxy-lyase (adding phosphate;phosphoenolpyruvate-forming), EC 4.1.1.31
   Phosphate + Oxaloacetate + H+ <-> H2O + CO2 + Phosphoenolpyruvate  (cytosol)
   Genes: 1587_._24_._peg_._1124

6. oxaloacetate carboxy-lyase (pyruvate-forming), EC 1.1.1.38, 1.1.1.40, 4.1.1.112
   Oxaloacetate + H+ -> CO2 + Pyruvate  (cytosol)
   Genes: 1587_._24_._peg_._1191

7. (S)-lactate acetaldehyde-lyase (formate-forming), EC 4.1.2.36
   L-Lactate <-> Formate + Acetaldehyde  (cytosol)
   Genes: 1587_._24_._peg_._715

Subsystem: Pyruvate metabolism